SGB_021 (petemeng/metagenomics-best-practices): L-aspartate degradation I
Organism: an organism or community that the file does not name
7 reactions and 2 genes.

1. L-Aspartate:2-oxoglutarate aminotransferase (rxn00260_c0), EC 2.6.1.1, 2.6.1.57, 2.6.1.27
   2-Oxoglutarate + L-Aspartate <=> L-Glutamate + Oxaloacetate  (cytosol)
   Genes: SGB_021__k141_15625_7 or SGB_021__k141_32113_2
   KEGG R00355; MetaNetX MNXR96079

2. L-Phenylalanine:2-oxoglutarate aminotransferase (rxn00493_c0), EC 2.6.1.1, 2.6.1.57, 2.6.1.27
   2-Oxoglutarate + L-Phenylalanine <=> L-Glutamate + Phenylpyruvate  (cytosol)
   Genes: SGB_021__k141_15625_7 or SGB_021__k141_32113_2
   MetaNetX MNXR102631

3. L-Tyrosine:2-oxoglutarate aminotransferase (rxn00527_c0), EC 2.6.1.1, 2.6.1.57, 2.6.1.27
   2-Oxoglutarate + L-Tyrosine <=> L-Glutamate + p-hydroxyphenylpyruvate  (cytosol)
   Genes: SGB_021__k141_15625_7 or SGB_021__k141_32113_2
   KEGG R00734; MetaNetX MNXR105000

4. L-Cysteine:2-oxoglutarate aminotransferase (rxn00647_c0), EC 2.6.1.1, 2.6.1.57, 2.6.1.27
   2-Oxoglutarate + L-Cysteine <=> L-Glutamate + Mercaptopyruvate  (cytosol)
   Genes: SGB_021__k141_15625_7 or SGB_021__k141_32113_2
   KEGG R00895, R00896; MetaNetX MNXR96990

5. L-Cysteate:2-oxoglutarate aminotransferase (rxn01757_c0), EC 2.6.1.1, 2.6.1.57, 2.6.1.27
   2-Oxoglutarate + L-Cysteate <=> L-Glutamate + 3-Sulfopyruvate  (cytosol)
   Genes: SGB_021__k141_15625_7 or SGB_021__k141_32113_2
   KEGG R02433; MetaNetX MNXR95161

6. 3-Sulfino-L-alanine:2-oxoglutarate aminotransferase (rxn01906_c0), EC 2.6.1.1, 2.6.1.57, 2.6.1.27
   2-Oxoglutarate + 3-Sulfinoalanine <=> L-Glutamate + 3-Sulfinopyruvate  (cytosol)
   Genes: SGB_021__k141_15625_7 or SGB_021__k141_32113_2
   KEGG R02619; MetaNetX MNXR107620

7. L-erythro-4-Hydroxyglutamate:2-oxoglutarate aminotransferase (rxn15507_c0), EC 2.6.1.1, 2.6.1.57, 2.6.1.27
   2-Oxoglutarate + (2S,4R)-2-amino-4-hydroxypentanedioate <=> L-Glutamate + (2R)-2-hydroxy-4-oxopentanedioate  (cytosol)
   Genes: SGB_021__k141_15625_7 or SGB_021__k141_32113_2

Genes: SGB_021__k141_15625_7, SGB_021__k141_32113_2